Membrane Lipid Metabolism in an organism or community that the file does not name
Subsystem of NT5005 (franciscozorrilla/melanie_screen_GEMs), a genome-scale metabolic model of an organism or community that the file does not name. It holds 7 reactions and 11 genes.
The model file names no subsystems; reactions are grouped by the subsystem or pathway that their identifiers have in BiGG, VMH, KEGG or MetaCyc, so a group may be only a fragment of its pathway.

- Acetyl-CoA + ATP + Bicarbonate → ADP + H+ + Malonyl-CoA + Phosphate in the cytosol. Acetyl-CoA carboxylase (EC 6.4.1.2), encoded by NZ_CP022413_2_1245 or NZ_CP022413_2_2083 or (NZ_CP022413_2_2081 and NZ_CP022413_2_827) or (NZ_CP022413_2_2080 and NZ_CP022413_2_2081 and NZ_CP022413_2_2083).
- Acyl carrier protein + Malonyl-CoA ⇌ CoA + Malonyl-[acyl-carrier protein] in the cytosol. Malonyl-CoA-ACP transacylase (EC 2.3.1.86), encoded by NZ_CP022413_2_2087 or (NZ_CP022413_2_1587 and NZ_CP022413_2_2086).
- Acetyl-ACP + H+ + Malonyl-[acyl-carrier protein] → Acyl carrier protein + Acetoacetyl-ACP + CO2 in the cytosol. Beta-ketoacyl-ACP synthase (EC 2.3.1.86), encoded by NZ_CP022413_2_1097 or NZ_CP022413_2_2084.
- Acyl carrier protein + Acetyl-CoA ⇌ Acetyl-ACP + CoA in the cytosol. Acetyl-CoA ACP transacylase (EC 2.3.1.86), encoded by NZ_CP022413_2_1097 or NZ_CP022413_2_2084 or NZ_CP022413_2_2087 or (NZ_CP022413_2_1097 and NZ_CP022413_2_1587) or (NZ_CP022413_2_1097 and NZ_CP022413_2_2087).
- Acetyl-CoA + H+ + Malonyl-[acyl-carrier protein] → Acetoacetyl-ACP + CO2 + CoA in the cytosol. Beta-ketoacyl-ACP synthase (2) (EC 2.3.1.180), encoded by NZ_CP022413_2_1097 or NZ_CP022413_2_2084.
- Dodecanoyl-ACP (n-C12:0ACP) + 2 H+ + Malonyl-[acyl-carrier protein] + NADPH → (R)-3-Hydroxytetradecanoyl-[acyl-carrier protein] + Acyl carrier protein + CO2 + NADP+ in the cytosol. 3-hydroxy-myristoyl-ACP synthesis, encoded by NZ_CP022413_2_2085.
- H+ + Malonyl-[acyl-carrier protein] → Acetyl-ACP + CO2 in the cytosol. Malonyl-ACP decarboxylase (EC 4.1.1.87), encoded by NZ_CP022413_2_1097 or NZ_CP022413_2_2084.

Genes: NZ_CP022413_2_1245, NZ_CP022413_2_2083, NZ_CP022413_2_2081, NZ_CP022413_2_827, NZ_CP022413_2_2080, NZ_CP022413_2_1097, NZ_CP022413_2_2084, NZ_CP022413_2_2087, NZ_CP022413_2_1587, NZ_CP022413_2_2085, NZ_CP022413_2_2086